Gut microbiome atlas model msp_0412: Nicotinate and nicotinamide metabolism
Organism: [Bacteroides] sp. CAG:144 (metagenomic species pangenome msp_0412)
18 reactions.
The model file names no subsystems; reactions are grouped by the subsystem or pathway that their identifiers have in BiGG, VMH, KEGG or MetaCyc, so a group may be only a fragment of its pathway.

- H2O + NAD => AMP + Nicotinamide ribonucleotide in the cytosol. NAD+ phosphohydrolase (EC 3.6.1.22, 3.6.1.9), no gene assigned.
- ATP + Nicotinamide ribonucleotide <=> NAD + PPi in the cytosol. ATP:nicotinamide-nucleotide adenylyltransferase (EC 2.7.7.1, 2.7.7.18), no gene assigned.
- H2O + Nicotinamide ribonucleotide => NH3 + Nicotinate ribonucleotide in the cytosol. Nicotinamide-D-ribonucleotide amidohydrolase (EC 3.5.1.42), no gene assigned.
- PPi + Nicotinate ribonucleotide <=> H+ + PRPP + Niacin in the cytosol. Nicotinate D-ribonucleotide:pyrophosphate phosphoribosyltransferase (EC 2.4.2.11), no gene assigned.
- CO2 + PPi + Nicotinate ribonucleotide <=> 2 H+ + PRPP + Quinolinate in the cytosol. Nicotinate-nucleotide:pyrophosphate phosphoribosyltransferase (EC 2.4.2.19), no gene assigned.
- Phosphate + Nicotinate D-ribonucleoside <=> Niacin + Ribose 1-phosphate in the cytosol. Nicotinate D-ribonucleoside:orthophosphate ribosyltransferase (EC 2.4.2.1), no gene assigned.
- Phosphate + N-Ribosylnicotinamide <=> Nicotinamide + Ribose 1-phosphate in the cytosol. N-Ribosylnicotinamide:orthophosphate ribosyltransferase (EC 2.4.2.1), no gene assigned.
- ATP + Nicotinate ribonucleotide <=> PPi + Deamido-NAD in the cytosol. ATP:nicotinamide-nucleotide adenylyltransferase (EC 2.7.7.1, 2.7.7.18), no gene assigned.
- H2O + ATP + L-Glutamine + Deamido-NAD => NAD + PPi + AMP + L-Glutamate in the cytosol. Deamido-NAD+:L-glutamine amido-ligase (AMP-forming) (EC 6.3.5.1), no gene assigned.
- H2O + Deamido-NAD => AMP + Nicotinate ribonucleotide in the cytosol. Deamino-NAD+ nucleotidohydrolase (EC 3.6.1.9, 3.6.1.22), no gene assigned.
- H2O + Nicotinate ribonucleotide => Phosphate + H+ + Nicotinate D-ribonucleoside in the cytosol. Nicotinate D-ribonucleotide phosphohydrolase (EC 3.1.3.5), no gene assigned.
- H2O + Nicotinamide ribonucleotide => Phosphate + H+ + N-Ribosylnicotinamide in the cytosol. Nicotinamide ribonucleotide phosphohydrolase (EC 3.1.3.5), no gene assigned.
- H2O + N-Ribosylnicotinamide => H+ + D-Ribose + Nicotinamide in the cytosol. N-Ribosylnicotinamide ribohydrolase (EC 3.2.2.1), no gene assigned.
- ATP + NAD => NADP + ADP in the cytosol. ATP:NAD+ 2'-phosphotransferase (EC 2.7.1.23), no gene assigned.
- O2 + L-Aspartate => H2O2 + H+ + Iminoaspartate in the cytosol. L-aspartate oxidase (EC 1.4.3.16), no gene assigned.
- Glycerone-phosphate + Iminoaspartate => 2 H2O + Phosphate + H+ + Quinolinate in the cytosol. quinolinate synthase (EC 2.5.1.72), no gene assigned.
- NADP + L-Aspartate => NADPH + 2 H+ + Iminoaspartate in the cytosol. L-aspartate:NADP+ oxidoreductase (deaminating) (EC 1.4.1.21), no gene assigned.
- NAD + L-Aspartate => NADH + 2 H+ + Iminoaspartate in the cytosol. L-aspartate:NAD+ oxidoreductase (deaminating) (EC 1.4.1.21), no gene assigned.